One subsystem of iEZ481_2024 (JuBiotech/Supplement_to_Heinzel_et_al._MaxEnt_2024), a genome-scale metabolic model of an organism or community that the file does not name: 8 reactions and 12 genes.

1. pcaK
   pca [extracellular] -> pca [cytoplasm]
   Genes: pcaK

2. pcaGH
   o2 + pca -> m3cm  (cytoplasm)
   Genes: pcaG and pca H

3. pcaB
   m3cm -> m2c5da  (cytoplasm)
   Genes: pcaB

4. pcaC
   m2c5da -> co2 + m3oel  (cytoplasm)
   Genes: pcaC

5. pcaL
   h2o + m3oel -> m3oa  (cytoplasm)
   Genes: pcaL

6. pcaIJ
   succoa + m3oa -> suc + m3ocoa  (cytoplasm)
   Genes: pcaI and pcaJ

7. pcaF
   coa + m3ocoa -> accoa + succoa  (cytoplasm)
   Genes: pcaF

8. quiC
   3dhsk -> h2o + pca  (cytoplasm)
   Genes: quiA and quiC

Genes: pcaK, pcaG, pca, H, pcaB, pcaC, pcaL, pcaI, pcaJ, pcaF, quiA, quiC

Subsystem: Protocatechuic Acid Pathway